Heavy Metal Tolerance in an organism or community that the file does not name
Subsystem of SRR9205971.asm1 (Gibbons-Lab/2021_microbiome_course_data), a genome-scale metabolic model of an organism or community that the file does not name. It holds 4 reactions and 2 genes.
The model file names no subsystems; reactions are grouped by the subsystem or pathway that their identifiers have in BiGG, VMH, KEGG or MetaCyc, so a group may be only a fragment of its pathway.

reaction | equation | compartment | EC | gene rule | PMID
Cadmium  Cd2  transport out via proton antiport  cytosolexternal | Cadmium [cytosol] + H+ [periplasm] -> Cadmium [extracellular space] + H+ [cytosol] | several | - | k141_64_54 | -
Cadmium  Cd2  transport out via proton antiport  periplasmexternal | Cadmium [periplasm] + H+ [periplasm] -> Cadmium [extracellular space] + H+ [cytosol] | several | - | k141_64_54 | -
Zinc  Zn2  transport out via proton antiport  cytosolexternal | H+ [periplasm] + Zinc [cytosol] -> H+ [cytosol] + Zinc [extracellular space] | several | - | k141_52_12 or k141_64_54 | -
Zinc  Zn2  transport out via proton antiport  periplasmexternal | H+ [periplasm] + Zinc [periplasm] -> H+ [cytosol] + Zinc [extracellular space] | several | - | k141_52_12 or k141_64_54 | -

Genes: k141_64_54, k141_52_12